One subsystem of EMBL GEMs Parascardovia denticolens DSM 10105 JCM 12538, a genome-scale metabolic model of Parascardovia denticolens DSM 10105 JCM 12538: 3 reactions.
The model file names no subsystems; reactions are grouped by the subsystem or pathway that their identifiers have in BiGG, VMH, KEGG or MetaCyc, so a group may be only a fragment of its pathway.

1. FAO10
   ATP + 9 Coenzyme A + 7 Flavin adenine dinucleotide oxidized + 8 H2O + 8 Nicotinamide adenine dinucleotide + Octadecenoate (n-C18:1) -> 9 Acetyl-CoA + AMP + 7 Flavin adenine dinucleotide reduced + 8 H+ + 8 Nicotinamide adenine dinucleotide - reduced + Diphosphate  (cytosol)

2. FAO11
   ATP + 8 Coenzyme A + 6 Flavin adenine dinucleotide oxidized + 7 H2O + Hexadecenoate (n-C16:1) + 7 Nicotinamide adenine dinucleotide -> 8 Acetyl-CoA + AMP + 6 Flavin adenine dinucleotide reduced + 7 H+ + 7 Nicotinamide adenine dinucleotide - reduced + Diphosphate  (cytosol)

3. FAS200
   3 H+ + Malonyl-CoA + 2 Nicotinamide adenine dinucleotide phosphate - reduced + Octadecanoate (n-C18:0) -> CO2 + Coenzyme A + H2O + 2 Nicotinamide adenine dinucleotide phosphate + Arachidic acid  (cytosol)

Subsystem: Fatty Acid Metabolism